poly(3-O-beta-D-glucopyranosyl-N-acetylgalactosamine 1-phosphate) wall teichoic acid biosynthesis in an organism or community that the file does not name
Subsystem of filtered-Reactions.tbl (DriesClose/Validation-PaRMMoSaHN), a genome-scale metabolic model of an organism or community that the file does not name. It holds 4 reactions and 2 genes.

- H2O + UDP-N-acetylglucosamine → UDP + N-Acetyl-D-mannosamine in the cytosol. UDP-N-acetyl-D-glucosamine 2-epimerase (EC 5.1.3.14), encoded by EABAIN_06810. KEGG R00414; MetaNetX MNXR105025.
- UDP-N-acetylglucosamine ⇌ UDP-N-acetyl-D-mannosamine in the cytosol. UDP-N-acetyl-D-glucosamine 2-epimerase (EC 5.1.3.14), encoded by EABAIN_06810. MetaNetX MNXR105024.
- H2O + UDP-N-acetyl-D-mannosamine → UDP + N-Acetyl-D-mannosamine in the cytosol. N-acetyl-D-mannosamine N-acetylmannosaminohydrolase (EC 5.1.3.14), encoded by EABAIN_06810. MetaNetX MNXR107680.
- UDP-N-acetylglucosamine + Undecaprenylphosphate ⇌ UMP + Undecaprenyl diphospho N-acetyl-glucosamine in the cytosol. UDP-N-acetyl-D-glucosamine:undecaprenyl-phosphate N-acetyl-D-glucosamine phosphotransferase (EC 2.7.8.33), encoded by EABAIN_09780.

Genes: EABAIN_06810, EABAIN_09780